Lachnobacterium_bovis_C6A12_[LacbovC6A12_FD]-draft (thh32/MiMiC2): PWY66-429
Organism: Lachnobacterium bovis C6A12
10 reactions and 6 genes.

1. Acetyl-CoA:carbon-dioxide ligase (ADP-forming), EC 6.4.1.2
   ATP + Acetyl-CoA + H2CO3 => Phosphate + H+ + ADP + Malonyl-CoA  (cytosol)
   Genes: scaffold00004_129599_130981 and scaffold00004_125836_127242 and scaffold00005_99743_101128
   KEGG R00742; MetaNetX MNXR95219

2. Malonyl-CoA:[acyl-carrier-protein] S-malonyltransferase, EC 2.3.1.39
   Malonyl-CoA + ACP => CoA + Malonyl-acyl-carrierprotein-  (cytosol)
   Genes: scaffold00005_105823_106707
   KEGG R01626; MetaNetX MNXR101421

3. Octanoyl-[acyl-carrier protein]:malonyl-[acyl-carrier-protein] C-acyltransferase (decarboxylating), EC 2.3.1.179, 2.3.1.41
   H+ + Octanoyl-ACP + Malonyl-acyl-carrierprotein- => CO2 + 3-oxodecanoyl-acp + ACP  (cytosol)
   Genes: scaffold00005_107554_108795 or scaffold00005_102789_103712
   KEGG R04960; MetaNetX MNXR109251

4. acetyl-CoA:[acyl-carrier-protein] S-acetyltransferase, EC 2.3.1.180
   Acetyl-CoA + ACP <=> CoA + Acetyl-ACP  (cytosol)
   Genes: scaffold00005_102789_103712
   KEGG R01624; MetaNetX MNXR95376

5. Acyl-[acyl-carrier-protein]:malonyl-[acyl-carrier-protein] C-acyltransferase (decarboxylating), EC 2.3.1.179, 2.3.1.41
   H+ + Malonyl-acyl-carrierprotein- + Acetyl-ACP => CO2 + Acetoacetyl-ACP + ACP  (cytosol)
   Genes: scaffold00005_107554_108795 or scaffold00005_102789_103712
   KEGG R04355; MetaNetX MNXR100912

6. Tetradecanoyl-[acyl-carrier protein]:malonyl-[acyl-carrier-protein] C-acyltransferase (decarboxylating), EC 2.3.1.179, 2.3.1.41
   H+ + Malonyl-acyl-carrierprotein- + Myristoyl-ACP => CO2 + 3-oxohexadecanoyl-acp + ACP  (cytosol)
   Genes: scaffold00005_107554_108795 or scaffold00005_102789_103712
   KEGG R04968; MetaNetX MNXR109257

7. dodecanoyl-[acyl-carrier-protein]:malonyl-[acyl-carrier-protein] C-acyltransferase (decarboxylating), EC 2.3.1.179, 2.3.1.41
   H+ + Malonyl-acyl-carrierprotein- + Dodecanoyl-ACP => CO2 + 3-oxotetradecanoyl-acp + ACP  (cytosol)
   Genes: scaffold00005_107554_108795 or scaffold00005_102789_103712
   KEGG R04726; MetaNetX MNXR109082

8. butyryl-[acyl-carrier protein]:malonyl-[acyl-carrier-protein] C-acyltransferase (decarboxylating), EC 2.3.1.179, 2.3.1.41
   H+ + Malonyl-acyl-carrierprotein- + Butyryl-ACP => CO2 + 3-Oxohexanoyl-[acp] + ACP  (cytosol)
   Genes: scaffold00005_107554_108795 or scaffold00005_102789_103712
   KEGG R04952; MetaNetX MNXR109245

9. Decanoyl-[acyl-carrier protein]:malonyl-[acyl-carrier-protein] C-acyltransferase (decarboxylating), EC 2.3.1.179, 2.3.1.41
   H+ + Malonyl-acyl-carrierprotein- + Decanoyl-ACP => CO2 + 3-oxododecanoyl-acp + ACP  (cytosol)
   Genes: scaffold00005_107554_108795 or scaffold00005_102789_103712
   KEGG R04963; MetaNetX MNXR109254

10. hexanoyl-[acyl-carrier protein]:malonyl-[acyl-carrier-protein] C-acyltransferase (decarboxylating), EC 2.3.1.179, 2.3.1.41
   H+ + Malonyl-acyl-carrierprotein- + Hexanoyl-ACP => CO2 + 3-oxooctanoyl-acp + ACP  (cytosol)
   Genes: scaffold00005_107554_108795 or scaffold00005_102789_103712
   KEGG R04957; MetaNetX MNXR109248

Genes: scaffold00004_129599_130981, scaffold00004_125836_127242, scaffold00005_99743_101128, scaffold00005_107554_108795, scaffold00005_102789_103712, scaffold00005_105823_106707